AGORA 1.03 Corynebacterium aurimucosum ATCC 700975, a genome-scale metabolic model of Corynebacterium aurimucosum ATCC 700975: subsystems with one or two reactions

Aminobenzoate degradation
- 4-nitrophenyl phosphate(2-) + Water → proton + hydrogenphosphate + 4-Hydroxynitrobenzene, p-Nitrophenol in the cytosol. 4-Nitrophenyl phosphate phosphohydrolase, encoded by g.2212.peg.770.

Glutathione metabolism
- L-cysteinylglycine + Water → L-cysteine + Glycine in the cytosol. Alanyl Aminopeptidase (Cys-Gly) (EC 3.4.11.1, 3.4.11.2, 3.4.11.23), encoded by (g.2212.peg.684 or g.2212.peg.1326) or g.2212.peg.957 or g.2212.peg.595 or (g.2212.peg.1422 or g.2212.peg.1687).

Biotin metabolism
- Holocarboxylase (biotin covalent bound to Lys residue of apoC) + ATP + Bicarbonate → ADP + Carboxybiotin-carboxyl-carrier protein + proton + hydrogenphosphate in the cytosol. biotin-carboxyl-carrier-protein:carbon-dioxide ligase (ADP-forming), encoded by (g.2212.peg.2468 or g.2212.peg.2329) and (g.2212.peg.2468 or g.2212.peg.2329) and unknown genes.
- S-Adenosyl-L-methionine + Dethiobiotin + Sulfur → Biotin + 5-Deoxyadenosine + proton + L-methionine in the cytosol. Biotin synthase (EC 2.8.1.6), encoded by 548476.3.peg.84.

Nucleotide sugar metabolism
- dTTP + D-Glucose 1-phosphate + proton → dTDP-glucose(2-) + Diphosphate in the cytosol. Glucose-1-Phosphate Thymidylyltransferase (EC 2.7.7.24), encoded by g.2212.peg.1915.
- dTDP-glucose(2-) → dTDP-4-dehydro-6-deoxy-alpha-D-glucose(2-) + Water in the cytosol. DTDPglucose 4, 6-Dehydratase (EC 4.2.1.46), encoded by g.2212.peg.1972.

tRNA Charging
- L-Glutamyl-tRNA(Glu) + proton + Nicotinamide adenine dinucleotide phosphate - reduced → L-Glutamate 1-semialdehyde + Nicotinamide adenine dinucleotide phosphate + tRNA (Glu) in the cytosol. glutamyl-tRNA reductase (EC 1.2.1.70), encoded by g.2212.peg.1626.
- ATP + L-glutamate(1-) + tRNA (Glu) → AMP + L-Glutamyl-tRNA(Glu) + Diphosphate in the cytosol. Glutamyl-tRNA synthetase (EC 6.1.1, 6.1.1.17, 6.1.1.24), encoded by g.2212.peg.682.

Tetrahydrobiopterin metabolism
- GTP + Water → 7,8-dihydroneopterin 3-triphosphate(4-) + Formate + proton in the cytosol. GTP Cyclohydrolase I (EC 3.5.4.16), encoded by 548476.3.peg.2274.

Squalene and cholesterol synthesis
- Isopentenyl diphosphate ⇌ Dimethylallyl diphosphate in the cytosol. Isopentenyl-Diphosphate D-Isomerase (EC 5.3.3.2), encoded by g.2212.peg.956.
- ATP + (R)-mevalonate → (R)-5-phosphonatomevalonate(3-) + ADP + proton in the cytosol. Mevalonate Kinase (ATP) Cytosol, encoded by g.2212.peg.1057.

Aminophosphonate metabolism
- Water + Phosphonoacetaldehyde → acetaldehyde + hydrogenphosphate in the cytosol. phosphonoacetaldehyde hydrolase, encoded by g.2212.peg.2527.

Plant polysaccharide degradation
- Water + Raffinose → D-Fructose + Melibiose in the cytosol. raffinose hydrolyzing enzyme (EC 3.2.1.26), encoded by g.2212.peg.1823.

Vitamin A metabolism
- Nicotinamide adenine dinucleotide + All-trans-Retinol ⇌ proton + Nicotinamide adenine dinucleotide - reduced + All-trans-Retinal in the cytosol. Retinol Dehydrogenase (All-Trans) (EC 1.1.1.1, 1.1.1.105), encoded by g.2212.peg.2269.

Bile acid synthesis
- choloyl-CoA(4-) + Water → Cholate + Coenzyme A + proton in the cytosol. Palmitoyl Coenzyme A Hydrolase, encoded by g.2212.peg.2537 or g.2212.peg.2105.
- Nicotinamide adenine dinucleotide + 5beta-cholestane-3alpha,7alpha,26-triol ⇌ proton + Nicotinamide adenine dinucleotide - reduced + 3alpha,7alpha-dihydroxy-5beta-cholestan-26-al in the cytosol. Alcohol Dehydrogenase Bile Acid Biosynthesis, encoded by g.2212.peg.2269.

Lipoate metabolism
- ATP + Lipoate ⇌ lipoyl-AMP(1-) + Diphosphate in the cytosol. RE1944 (EC 2.7.7.63, 6.3.1.20), encoded by g.2212.peg.2274.

Selenoamino acid metabolism
- ATP + Water + Selenide → AMP + hydrogenphosphate + Selenophosphate in the cytosol. Selenophosphate Synthase (EC 2.7.9.3), encoded by g.2212.peg.2127.

Others
- Water + Peptide-L-methionine + Oxidized thioredoxin ⇌ Peptide-L-methionine (R)-S-oxide + Reduced thioredoxin in the cytosol. Peptide-methionine thioredoxin-disulfide S-oxidoreductase, encoded by g.2212.peg.157.

CoA catabolism
- N-[(R)-pantothenoyl]-L-cysteinate + ATP ⇌ N-((R)-4-Phosphopantothenoyl)-L-cysteine + ADP + proton in the cytosol. ATP:Pantothenate 4-Phosphotransferase (EC 2.7.1.33), encoded by g.2212.peg.2226.